Pyrimidine metabolism in Blastococcus saxobsidens (strain DD2)
Subsystem of Path2Models BMID000000140950, a genome-scale metabolic model of Blastococcus saxobsidens (strain DD2). It holds 45 reactions and 42 genes.
The model assigns no subsystems; reactions are grouped by the KEGG pathway of their KEGG reaction, so a group may be only a fragment of its pathway. Arrows are two-way because the pipeline did not curate directions.

- UDP + ADP <-> ATP + UMP(2-) in the intracellular. ATP:UMP phosphotransferase (EC 2.7.4.14, 2.7.4.22, 2.7.4.25, 2.7.4.4), encoded by BLASA_3766 or BLASA_2502.
- uracil + 5-phosphoribosyl diphosphate <-> diphosphate(3-) + UMP(2-) in the intracellular. UMP:diphosphate phospho-alpha-D-ribosyltransferase (EC 2.4.2.9), encoded by BLASA_2359 or BLASA_4182.
- orotate + 5-phosphoribosyl diphosphate <-> diphosphate(3-) + orotidine 5'-phosphate(3-) in the intracellular. Orotidine-5'-phosphate:diphosphate phospho-alpha-D-ribosyl-transferase (EC 2.4.2.10), encoded by BLASA_4668.
- H(+) + orotidine 5'-phosphate(3-) <-> CO(2) + UMP(2-) in the intracellular. orotidine-5'-phosphate carboxy-lyase (UMP-forming) (EC 4.1.1.23), encoded by BLASA_2365.
- H2O + UMP(2-) <-> uridine + phosphate in the intracellular. Uridine 5'-monophosphate phosphohydrolase (EC 3.1.3.1, 3.1.3.2, 3.1.3.25, 3.1.3.31, 3.1.3.5, 3.1.4.16), encoded by BLASA_3867.
- H(+) + H2O + cytidine <-> NH4(+) + uridine in the intracellular. Cytidine aminohydrolase (EC 3.5.4.5), encoded by BLASA_4194.
- H(+) + H2O + CTP(3-) <-> UTP (3-) + NH4(+) in the intracellular. CTP aminohydrolase (EC 3.5.4.13), encoded by BLASA_4687.
- 2 H(+) + CTP(3-) + ADP + phosphate <-> UTP (3-) + NH4(+) + ATP in the intracellular. UTP:ammonia ligase (ADP-forming) (EC 6.3.4.2), encoded by BLASA_2491.
- H(+) + H2O + dCTP(3-) <-> NH4(+) + dUTP(3-) in the intracellular. dCTP aminohydrolase (EC 3.5.4.13, 3.5.4.14), encoded by BLASA_4687.
- H2O + dUTP(3-) <-> H(+) + diphosphate(3-) + dUMP in the intracellular. dUTP nucleotidohydrolase (EC 3.6.1.19, 3.6.1.23), encoded by BLASA_3294 or BLASA_0781 or BLASA_1176.
- H(+) + (6R)-5,10-methylenetetrahydrofolate + dUMP + NADPH <-> dTMP + NADP(+) + (6S)-5,6,7,8-tetrahydrofolate in the intracellular. 5,10-methylenetetrahydrofolate,NADPH:dUMP C-methyltransferase (EC 2.1.1.148), encoded by BLASA_3705.
- (6R)-5,10-methylenetetrahydrofolate + dUMP <-> dTMP + dihydrofolate(2-) in the intracellular. 5,10-Methylenetetrahydrofolate:dUMP C-methyltransferase (EC 2.1.1.45), encoded by BLASA_3704.
- dTDP + ADP <-> dTMP + ATP in the intracellular. ATP:dTMP phosphotransferase (EC 2.7.4.12, 2.7.4.9), encoded by BLASA_0568.
- H2O + dTMP <-> thymidine + phosphate in the intracellular. Thymidylate 5'-phosphohydrolase (EC 3.1.3.35, 3.1.3.5), encoded by BLASA_3867.
- H(+) + dTMP + ADP <-> ATP + thymidine in the intracellular. ATP:thymidine 5'-phosphotransferase (EC 2.7.1.21), encoded by BLASA_2646.
- thymidine + phosphate <-> thymine + 2-deoxy-alpha-D-ribose 1-phosphate(2-) in the intracellular. thymidine:phosphate deoxy-alpha-D-ribosyltransferase (EC 2.4.2.2, 2.4.2.4), encoded by BLASA_4193.
- 2'-deoxyuridine + phosphate <-> uracil + 2-deoxy-alpha-D-ribose 1-phosphate(2-) in the intracellular. deoxyuridine:orthophosphate 2-deoxy-D-ribosyltransferase (EC 2.4.2.1, 2.4.2.2, 2.4.2.23, 2.4.2.4), encoded by BLASA_4177 or BLASA_4193.
- H2O + pseudouridine 5'-phosphate(2-) <-> uracil + D-ribose 5-phosphate in the intracellular. uracil hydro-lyase (adding D-ribose 5-phosphate;pseudouridine-5'-phosphate-forming) (EC 3.2.-.-, 4.2.1.70), encoded by BLASA_3306.
- H(+) + thioredoxin disulfide + NADPH <-> thioredoxin + NADP(+) in the intracellular. NADPH:oxidized-thioredoxin oxidoreductase (EC 1.6.4.5, 1.8.1.9), encoded by BLASA_2554 or BLASA_5064.
- thioredoxin + UDP <-> thioredoxin disulfide + H2O + dUDP in the intracellular. 2'-Deoxyuridine 5'-diphosphate:oxidized-thioredoxin 2'-oxidoreductase (EC 1.17.4.1), encoded by BLASA_3657.
- H(+) + ATP + dUDP <-> dUTP(3-) + ADP in the intracellular. ATP:dUDP phosphotransferase (EC 2.7.4.6), encoded by BLASA_1542.
- dUDP + ADP <-> dUMP + ATP in the intracellular. ATP:dUMP phosphotransferase (EC 2.7.4.14, 2.7.4.22, 2.7.4.25, 2.7.4.4, 2.7.4.9, 2.7.4.-), encoded by BLASA_0568.
- H(+) + dUMP + ADP <-> ATP + 2'-deoxyuridine in the intracellular. ATP:deoxyuridine 5'-phosphotransferase (EC 2.7.1.21, 2.7.1.76), encoded by BLASA_2646.
- H(+) + H2O + 2'-deoxycytidine <-> NH4(+) + 2'-deoxyuridine in the intracellular. Deoxycytidine aminohydrolase (EC 3.5.4.14, 3.5.4.5), encoded by BLASA_4194.
- thioredoxin + CDP <-> thioredoxin disulfide + H2O + dCDP in the intracellular. 2'-Deoxycytidine diphosphate:oxidized-thioredoxin 2'-oxidoreductase (EC 1.17.4.1), encoded by BLASA_3657.
- H(+) + ATP + dCDP <-> dCTP(3-) + ADP in the intracellular. ATP:dCDP phosphotransferase (EC 2.7.4.6), encoded by BLASA_1542.
- diphosphate(3-) + DNA <-> dCTP(3-) + DNA in the intracellular. Deoxycytidine triphosphate:DNA deoxynucleotidyltransferase (DNA-directed) (EC 2.7.7.7), encoded by BLASA_0003 or BLASA_0477 or BLASA_0569 or BLASA_1570 or BLASA_2115 or BLASA_2250 or BLASA_2296 or BLASA_2866 or BLASA_3490.
- diphosphate(3-) + DNA <-> dTTP(3-) + DNA in the intracellular. deoxythymidine triphosphate:DNA deoxynucleotidyltransferase (DNA-directed) (EC 2.7.7.7), encoded by BLASA_0003 or BLASA_0477 or BLASA_0569 or BLASA_1570 or BLASA_2115 or BLASA_2250 or BLASA_2296 or BLASA_2866 or BLASA_3490.
- H(+) + dTDP + ATP <-> dTTP(3-) + ADP in the intracellular. ATP:dTDP phosphotransferase (EC 2.7.4.6), encoded by BLASA_1542.
- dCDP + ADP <-> dCMP(2-) + ATP in the intracellular. ATP:dCMP phosphotransferase (EC 2.7.4.14, 2.7.4.25, 2.7.4.-), encoded by BLASA_2502.
- H2O + dCMP(2-) <-> 2'-deoxycytidine + phosphate in the intracellular. 2'-Deoxycytidine 5'-monophosphate phosphohydrolase (EC 3.1.3.-, 3.1.3.5), encoded by BLASA_3867.
- H2O + dCDP <-> H(+) + dCMP(2-) + phosphate in the intracellular. dCDP nucleotidohydrolase (EC 3.6.1.12, 3.6.1.15, 3.6.1.19, 3.6.1.6, 3.6.1.9), encoded by BLASA_2502.
- diphosphate(3-) + A 3'-phosphopolynucleotide <-> UTP (3-) + A 3'-phosphopolynucleotide in the intracellular. UTP:RNA uridylyltransferase (EC 2.7.7.48, 2.7.7.52, 2.7.7.6), encoded by BLASA_2370 or BLASA_4270 or BLASA_4306 or BLASA_4307.
- UDP + A 3'-phosphopolynucleotide <-> A 3'-phosphopolynucleotide + phosphate in the intracellular. polyribonucleotide:phosphate uridylyltransferase (EC 2.7.7.8), encoded by BLASA_3731.
- A 3'-phosphopolynucleotide + CTP(3-) <-> diphosphate(3-) + A 3'-phosphopolynucleotide in the intracellular. CTP:RNA cytidylyltransferase (DNA-directed) (EC 2.7.7.48, 2.7.7.6), encoded by BLASA_2370 or BLASA_4270 or BLASA_4306 or BLASA_4307.
- CDP + A 3'-phosphopolynucleotide <-> A 3'-phosphopolynucleotide + phosphate in the intracellular. polyribonucleotide:phosphate cytidylyltransferase (EC 2.7.7.8), encoded by BLASA_3731.
- H(+) + diphosphate(3-) + UMP(2-) <-> UTP (3-) + H2O in the intracellular. Uridine triphosphate pyrophosphohydrolase (EC 3.1.3.31, 3.1.4.1, 3.6.1.19, 3.6.1.23, 3.6.1.8, 3.6.1.9), encoded by BLASA_0781 or BLASA_1176.
- H(+) + UDP + ATP <-> UTP (3-) + ADP in the intracellular. ATP:UDP phosphotransferase (EC 2.7.4.6), encoded by BLASA_1542.
- 2 H(+) + CTP(3-) + ADP + L-glutamate + phosphate <-> UTP (3-) + H2O + ATP + L-glutamine zwitterion in the intracellular. UTP:L-glutamine amido-ligase (ADP-forming) (EC 6.3.4.2), encoded by BLASA_2491.
- H2O + 2 ATP + L-glutamine zwitterion + bicarbonate <-> 2 H(+) + carbamoyl phosphate(2-) + 2 ADP + L-glutamate + phosphate in the intracellular. hydrogen-carbonate:L-glutamine amido-ligase (ADP-forming, carbamate-phosphorylating) (EC 6.3.5.5), encoded by BLASA_2362 or BLASA_2363.
- H(+) + N-carbamoyl-L-aspartate(2-) + phosphate <-> carbamoyl phosphate(2-) + L-aspartate(1-) in the intracellular. carbamoyl-phosphate:L-aspartate carbamoyltransferase (EC 2.1.3.2), encoded by BLASA_2360.
- H2O + (S)-dihydroorotate <-> H(+) + N-carbamoyl-L-aspartate(2-) in the intracellular. (S)-dihydroorotate amidohydrolase (EC 3.5.2.3), encoded by BLASA_2361.
- H(+) + CDP + ATP <-> CTP(3-) + ADP in the intracellular. ATP:CDP phosphotransferase (EC 2.7.4.3, 2.7.4.6), encoded by BLASA_1542.
- CDP + ADP <-> ATP + CMP in the intracellular. ATP:CMP phosphotransferase (EC 2.7.4.14, 2.7.4.25, 2.7.4.3), encoded by BLASA_2502.
- H2O + CMP <-> cytidine + phosphate in the intracellular. Cytidine-5'-monophosphate phosphohydrolase (EC 3.1.3.1, 3.1.3.2, 3.1.3.5), encoded by BLASA_3867.

Genes: BLASA_3657, BLASA_3766, BLASA_2502, BLASA_3705, BLASA_2362, BLASA_2363, BLASA_2360, BLASA_2361, BLASA_4668, BLASA_3731, BLASA_2370, BLASA_4270, BLASA_4306, BLASA_4307, BLASA_1542, BLASA_4687, BLASA_2491, BLASA_2359, BLASA_4182, BLASA_3867, BLASA_4194, BLASA_2554, BLASA_5064, BLASA_0003, BLASA_0477, BLASA_0569, BLASA_1570, BLASA_2115, BLASA_2250, BLASA_2296, BLASA_2866, BLASA_3490, BLASA_3294, BLASA_0781, BLASA_1176, BLASA_0568, BLASA_2646, BLASA_4177, BLASA_4193, BLASA_3704, BLASA_2365, BLASA_3306